S87_minglc_871_04-11-2021 (andreas-wagner-uzh/community-assembly-2022): Amino sugar and nucleotide sugar metabolism
Organism: an organism or community that the file does not name
6 reactions.
The model file names no subsystems; reactions are grouped by the subsystem or pathway that their identifiers have in BiGG, VMH, KEGG or MetaCyc, so a group may be only a fragment of its pathway.

1. N-Acetylneuraminate 9-phosphate pyruvate-lyase
   Phosphate + N-Acetylneuraminate 9-phosphate ⇌ H2O + Phosphoenolpyruvate + acmanap  (cytosol)

2. UDP-4-dehydro-6-deoxy-glucose 3,5-epimerase
   UDP-4-oxo-6-deoxy-D-glucose → UDP-4-keto-rhamnose  (cytosol)

3. UDP-L-rhamnose:NADP+ 4-oxidoreductase
   NADPH + H+ + UDP-4-keto-rhamnose → NADP + UDP-L-rhamnose  (cytosol)

4. N-Acetylneuraminate 9-phosphate phosphohydrolase
   H2O + N-Acetylneuraminate 9-phosphate → Phosphate + acnam  (cytosol)

5. D-Glucosamine-6-phosphate ketol-isomerase(deaminating)
   H2O + gam6p → NH3 + D-fructose-6-phosphate  (cytosol)

6. Acetyl-CoA:D-glucosamine-1-phosphate N-acetyltransferase
   Acetyl-CoA + gam1p → CoA + 2-acetamido-2-deoxy-1-O-phosphonato-alpha-D-glucopyranose  (cytosol)